Methane metabolism in Salmonella enterica subsp enterica serovar Agona str 51 E 09
Subsystem of AGORA2 Salmonella enterica subsp enterica serovar Agona str 51 E 09, a genome-scale metabolic model of Salmonella enterica subsp enterica serovar Agona str 51 E 09, version 2.01. It holds 5 reactions and 6 genes.

1. 6-phospho-3-hexuloisomerase, EC 5.3.1.27
   D-arabino-6-Phospho-hex-3-ulose ⇌ D-Fructose 6-phosphate  (cytosol)
   Genes: SA51_RS08590 or (SA51_RS23415 or WP_001149561.1)
   MetaNetX MNXR85335

2. alpha,beta-Dihydroxyethyl-TPP:formaldehyde glycolaldehydetransferase
   alpha,beta-Dihydroxyethyl-ThDP + formaldehyde ⇌ glycerone + H+ + Thiamine diphosphate  (cytosol)
   Genes: WP_000006778.1

3. D-Xylulose-5-phosphate:formaldehyde glycolaldehydetransferase
   formaldehyde + D-xylulose 5-phosphate(2-) ⇌ glycerone + Glyceraldehyde 3-phosphate  (cytosol)
   Genes: WP_000006778.1

4. formaldehyde dehydrogenase, EC 1.1.1, 1.1.1.284
   hydroxymethylglutathione + NAD+ ⇌ S-formylglutathionate(1-) + H+ + NADH  (cytosol)
   Genes: SA51_RS14575
   MetaNetX MNXR2062

5. S-(hydroxymethyl)glutathione:NADP+ oxidoreductase, EC 1.1.1.284
   S-(hydroxymethyl)glutathione(1-) + NADP+ ⇌ S-formylglutathionate(1-) + H+ + NADPH  (cytosol)
   Genes: WP_000646110.1 or SA51_RS14575
   MetaNetX MNXR8605